AGORA2 Blautia nov ERR2230075: NAD metabolism
Organism: Blautia nov ERR2230075
15 reactions and 12 genes.

1. L-aspartate oxidase, EC 1.4.3.16
   L-aspartate + H2O + O2 → Hydrogen peroxide + Ammonium + Oxaloacetate  (cytosol)
   Genes: ERR2230075.contigs.RAST.CDS.69 or ERR2230075.contigs.RAST.CDS.2038
   MetaNetX MNXR81763

2. L-aspartate oxidase, EC 1.4.3.16
   L-aspartate + Fumarate → H+ + Iminoaspartate + Succinate  (cytosol)

3. quinolinate synthase, EC 4.1.99.-
   Dihydroxyacetone phosphate + Iminoaspartate → 2 H2O + phosphate + quinolinate(2-)  (cytosol)
   Genes: ERR2230075.contigs.RAST.CDS.2039
   MetaNetX MNXR84092

4. Nicotinate-Nucleotide Diphosphorylase (Carboxylating), EC 2.4.2.19
   2 H+ + 5-Phospho-alpha-D-ribose 1-diphosphate + quinolinate(2-) → CO2 + Nicotinate D-ribonucleotide + Diphosphate  (cytosol)
   Genes: ERR2230075.contigs.RAST.CDS.2037
   Rhea 12736; KEGG R03348; MetaNetX MNXR101980

5. Nicotinate-Nucleotide Adenylyltransferase, EC 2.7.7.1, 2.7.7.18
   ATP + H+ + Nicotinate D-ribonucleotide → Deamino-NAD+ + Diphosphate  (cytosol)
   Genes: ERR2230075.contigs.RAST.CDS.3597
   Rhea 22863; KEGG R03005; MetaNetX MNXR101978

6. NAD synthase (nh3), EC 6.3.1.5, 6.3.5.1
   ATP + Deamino-NAD+ + Ammonium → AMP + H+ + NAD+ + Diphosphate  (cytosol)
   Genes: ERR2230075.contigs.RAST.CDS.4355
   Rhea 21191; KEGG R00189; MetaNetX MNXR101897

7. NAD Synthase (Glutamine-Hydrolysing), EC 6.3.5.1
   ATP + Deamino-NAD+ + L-glutamine + H2O → AMP + L-glutamate + H+ + NAD+ + Diphosphate  (cytosol)
   Genes: ERR2230075.contigs.RAST.CDS.4355
   Rhea 24387; KEGG R00257; MetaNetX MNXR97678

8. Nicotinate-nucleotide dimethylbenzimidazole phosphoribosyltransferase, EC 2.4.2.21
   5,6-Dimethylbenzimidazole + Nicotinate D-ribonucleotide → N1-(5-Phospho-alpha-D-ribosyl)-5,6-dimethylbenzimidazole + H+ + Nicotinate  (cytosol)
   Genes: ERR2230075.contigs.RAST.CDS.320
   MetaNetX MNXR3837

9. NAPRTase, EC 2.4.2.11
   H+ + Nicotinate + 5-Phospho-alpha-D-ribose 1-diphosphate → Nicotinate D-ribonucleotide + Diphosphate  (cytosol)
   Genes: ERR2230075.contigs.RAST.CDS.2139
   MetaNetX MNXR101910

10. nucleotide phosphatase, EC 2.4.2.1
   H+ + Nicotinate + alpha-D-Ribose 1-phosphate ⇌ Nicotinate D-ribonucleoside + phosphate  (cytosol)
   Genes: ERR2230075.contigs.RAST.CDS.1096
   MetaNetX MNXR3856

11. L-aspartate oxidase, EC 1.4.3.16
   L-aspartate + O2 → Hydrogen peroxide + H+ + Iminoaspartate  (cytosol)
   Genes: ERR2230075.contigs.RAST.CDS.69 or ERR2230075.contigs.RAST.CDS.2038
   MetaNetX MNXR81767

12. NAD Kinase, EC 2.7.1.23
   ATP + NAD+ → ADP + H+ + NADP+  (cytosol)
   Genes: ERR2230075.contigs.RAST.CDS.2464
   Rhea 18632; KEGG R00104; MetaNetX MNXR101882

13. NAD kinase (dTTP), EC 2.7.1.23
   dTTP + NAD+ → dTDP + H+ + NADP+  (cytosol)
   Genes: ERR2230075.contigs.RAST.CDS.2464
   MetaNetX MNXR94325

14. Purine-Nucleoside Phosphorylase, EC 2.4.2.-, 2.4.2.1
   phosphate + N-Ribosylnicotinamide ⇌ H+ + Nicotinamide + alpha-D-Ribose 1-phosphate  (cytosol)
   Genes: ERR2230075.contigs.RAST.CDS.1096
   KEGG R02294; MetaNetX MNXR103048

15. nicotinamidase, EC 3.5.1.19
   H2O + Nicotinamide → Nicotinate + Ammonium  (cytosol)
   Genes: ERR2230075.contigs.RAST.CDS.29 or ERR2230075.contigs.RAST.CDS.2678
   MetaNetX MNXR83458

Genes: ERR2230075.contigs.RAST.CDS.69, ERR2230075.contigs.RAST.CDS.2038, ERR2230075.contigs.RAST.CDS.2464, ERR2230075.contigs.RAST.CDS.4355, ERR2230075.contigs.RAST.CDS.2139, ERR2230075.contigs.RAST.CDS.29, ERR2230075.contigs.RAST.CDS.2678, ERR2230075.contigs.RAST.CDS.3597, ERR2230075.contigs.RAST.CDS.320, ERR2230075.contigs.RAST.CDS.2037, ERR2230075.contigs.RAST.CDS.1096, ERR2230075.contigs.RAST.CDS.2039